Glycine and Serine Metabolism in Staphylococcus aureus subsp. aureus N315
Subsystem of Result_S_aureus_iSB619 (ankueken/SCC), a genome-scale metabolic model of Staphylococcus aureus subsp. aureus N315. It holds 5 reactions and 4 genes.

reaction | equation | compartment | EC | gene rule | PMID
GCCc: glycine-cleavage complex | Dihydrolipolprotein + NAD+ => H+ + Lipoylprotein + NADH | cytosol | 1.8.1.4 | SA1349 or SA0946 | -
GLYAT: glycine C-acetyltransferase | Acetyl-CoA + Glycine <=> L-2-Amino-3-oxobutanoate + CoA | cytosol | 2.3.1.29 | SA0508 | -
HSERTA: homoserine O-trans-acetylase | Acetyl-CoA + L-Homoserine <=> O-Acetyl-L-homoserine + CoA | cytosol | 2.3.1.31 | SA0011 | -
PSERT: phosphoserine transaminase | 3-Phosphohydroxypyruvate + L-Glutamate => 2-Oxoglutarate + O-Phospho-L-serine | cytosol | 2.6.1.52 | - | -
PSP_L: phosphoserine phosphatase (L-serine) | H2O + O-Phospho-L-serine => Phosphate + L-Serine | cytosol | 3.1.3.3 | - | -